AGORA 1.03 Eggerthia catenaformis OT 569 = DSM 20559: Urea cycle
Organism: Eggerthia catenaformis OT 569 = DSM 20559
4 reactions and 3 genes.

1. N-acetyl-g-glutamyl-phosphate reductase, EC 1.2.1.38
   2-acetamido-5-oxopentanoate + NADP+ + phosphate <-> N-acetyl-L-gamma-glutamyl phosphate(3-) + H+ + NADPH  (cytosol)
   Genes: 999415.3.peg.512

2. L-Glutamate 5-Semialdehyde Dehydratase (Spontaneous)
   L-Glutamate 5-semialdehyde -> 1-Pyrroline-5-carboxylate + H2O + H+  (cytosol)
   Genes: unknown gene

3. ornithine carbamoyltransferase, EC 2.1.3.3
   Carbamoyl phosphate + Ornithine <-> L-citrulline + H+ + phosphate  (cytosol)
   Genes: g.32469.CDS.131

4. Ornithine Decarboxylase, EC 4.1.1.17
   H+ + Ornithine -> CO2 + Putrescine  (cytosol)
   Genes: g.32469.CDS.462

Genes: 999415.3.peg.512, g.32469.CDS.131, g.32469.CDS.462